The Consensus Genome-Scale Metabolic Model of Yeast (hongzhonglu/digital_cell_course): Thiamine metabolism
Organism: Saccharomyces cerevisiae S288C
9 reactions and 6 genes.

1. 4-amino-5-hydroxymethyl-2-methylpyrimidine synthetase
   5'-phosphoribosyl-5-aminoimidazole -> 4-amino-5-hydroxymethyl-2-methylpyrimidine + glycolaldehyde + H+ + phosphate  (cytoplasm)
   Genes: THI5
   MetaNetX MNXR95632
   Note: model.S(601,2491) curated (PR #222)

2. hydroxymethylpyrimidine kinase (ATP), EC 2.7.1.49, 2.7.4.7
   4-amino-5-hydroxymethyl-2-methylpyrimidine + ATP -> 4-amino-2-methyl-5-phosphomethylpyrimidine + ADP + H+  (cytoplasm)
   Genes: THI20 or THI21 or THI22
   KEGG R03471; MetaNetX MNXR100664

3. phosphomethylpyrimidine kinase, EC 2.7.1.49, 2.7.4.7
   4-amino-2-methyl-5-phosphomethylpyrimidine + ATP -> 4-amino-2-methyl-5-diphosphomethylpyrimidine + ADP  (cytoplasm)
   Genes: THI20 or THI21 or THI22
   Evidence: PMID 10383756
   KEGG R04509; MetaNetX MNXR103045

4. thiamine-phosphate diphosphorylase, EC 2.5.1.3, 2.7.1.50
   4-amino-2-methyl-5-diphosphomethylpyrimidine + 4-methyl-5-(2-phosphonooxyethyl)thiazole + H+ -> diphosphate + TMP  (cytoplasm)
   Genes: THI6
   KEGG R03223; MetaNetX MNXR104908

5. thiamine-phosphate kinase
   ATP + TMP -> ADP + TDP  (cytoplasm)
   KEGG R00617; MetaNetX MNXR104907

6. thiaminase
   H2O + thiamine -> 4-amino-5-hydroxymethyl-2-methylpyrimidine + 5-(2-hydroxyethyl)-4-methylthiazole + H+  (cytoplasm)
   KEGG R02133; MetaNetX MNXR104901

7. thiazole phosphate synthesis (ribose 5-phosphate)
   H+ + L-cysteine + L-glycine + O-acetyl-L-homoserine + ribose-5-phosphate -> 4-methyl-5-(2-phosphonooxyethyl)thiazole + acetate + ammonium + CO2 + gamma-aminobutyrate + 3 H2O + pyruvate  (cytoplasm)
   MetaNetX MNXR104860

8. thiazole phosphate synthesis (xylulose 5-phosphate)
   D-xylulose 5-phosphate + H+ + L-cysteine + L-glycine + O-acetyl-L-homoserine -> 4-methyl-5-(2-phosphonooxyethyl)thiazole + acetate + ammonium + CO2 + gamma-aminobutyrate + 3 H2O + pyruvate  (cytoplasm)
   MetaNetX MNXR104859

9. L-cysteine:sulfur-acceptor sulfurtransferase, EC 2.8.1.7
   (sulfur carrier)-H + L-cysteine <-> L-alanine + (sulfur carrier)-SH  (mitochondrion)
   Genes: NFS1
   KEGG R11528; MetaNetX MNXR114822
   Note: added after new annotation (PR #142)

Genes: THI20, THI21, THI22, THI6, THI5, NFS1